Mus musculus (SchroederLabWSU/ecMMU1868-TPS): Transport, extracellular (part 5 of 36)
Organism: Mus musculus
6163 reactions and 291 genes.

576. L-cysteine/L-glutamine reversible exchanger (reversible)
   L-Cysteine [cytoplasm] + L-Glutamine [extracellular] + 0.314525 prot_P10852 [cytoplasm] + 0.255445 prot_Q3UG45 [cytoplasm] => L-Cysteine [extracellular] + L-Glutamine [cytoplasm]
   Genes: Slc7a5 and Slc3a2

577. L-cysteine/L-glutamine reversible exchanger
   L-Cysteine [extracellular] + L-Glutamine [cytoplasm] + 0.314525 prot_P10852 [cytoplasm] + 0.310276 prot_P63115 [cytoplasm] => L-Cysteine [cytoplasm] + L-Glutamine [extracellular]
   Genes: Slc3a2 and Slc7a10

578. L-cysteine/glycine exchanger
   L-Cysteine [cytoplasm] + Glycine [extracellular] + 2.33777 prot_P10852 [cytoplasm] + 2.31918 prot_Q9QXW9 [cytoplasm] => L-Cysteine [extracellular] + Glycine [cytoplasm]
   Genes: Slc3a2 and Slc7a8

579. L-cysteine/L-glutamine reversible exchanger
   L-Cysteine [extracellular] + L-Glutamine [cytoplasm] + 0.314525 prot_P10852 [cytoplasm] + 0.255445 prot_Q3UG45 [cytoplasm] => L-Cysteine [cytoplasm] + L-Glutamine [extracellular]
   Genes: Slc7a5 and Slc3a2

580. L-cysteine/glycine exchanger
   L-Cysteine [cytoplasm] + Glycine [extracellular] + 2.33777 prot_P10852 [cytoplasm] + 2.30619 prot_P63115 [cytoplasm] => L-Cysteine [extracellular] + Glycine [cytoplasm]
   Genes: Slc7a10 and Slc3a2

581. L-cysteine/glycine exchanger (reversible)
   L-Cysteine [extracellular] + Glycine [cytoplasm] + 2.33777 prot_P10852 [cytoplasm] + 2.30619 prot_P63115 [cytoplasm] => L-Cysteine [cytoplasm] + Glycine [extracellular]
   Genes: Slc7a10 and Slc3a2

582. Transport of L-Cysteine into the cell and efflux of L-Phenylalanine out of the cell by LAT2 on the basolateral surfaces of kidney and intestine and Amino Acid-Polyamine-Organocation (APC) TCDB:2.A.3.8.1 (reversible)
   L-Cysteine [cytoplasm] + L-Phenylalanine [extracellular] + 8.96439 prot_Q9QXW9 [cytoplasm] => L-Cysteine [extracellular] + L-Phenylalanine [cytoplasm]
   Genes: Slc7a8

583. Transport of L-Cysteine into the cell and efflux of L-Phenylalanine out of the cell by LAT2 on the basolateral surfaces of kidney and intestine and Amino Acid-Polyamine-Organocation (APC) TCDB:2.A.3.8.1
   L-Cysteine [extracellular] + L-Phenylalanine [cytoplasm] + 8.96439 prot_Q9QXW9 [cytoplasm] => L-Cysteine [cytoplasm] + L-Phenylalanine [extracellular]
   Genes: Slc7a8

584. Transport of L-Cysteine into the cell coupled with co-transport with Sodium and counter transport with proton by SNAT5 transporter. (reversible)
   L-Cysteine [cytoplasm] + H+ [extracellular] + Sodium [cytoplasm] + 262.875 prot_Q3U1J0 [cytoplasm] => L-Cysteine [extracellular] + H+ [cytoplasm] + Sodium [extracellular]
   Genes: Slc38a5

585. L-serine/L-cysteine Na-dependent exchange (Cys-L in)
   L-Cysteine [extracellular] + Sodium [extracellular] + 16.0361 prot_Q3US35 [cytoplasm] + L-Serine [cytoplasm] => L-Cysteine [cytoplasm] + Sodium [cytoplasm] + L-Serine [extracellular]
   Genes: Slc1a4

586. L-cysteine transport via diffusion (extracellular to cytosol) (reversible)
   L-Cysteine [cytoplasm] + 9980 prot_Q5ND23 [cytoplasm] => L-Cysteine [extracellular]
   Genes: Slc43a2

587. L-serine/L-cysteine Na-dependent exchange (Cys-L in)
   L-Cysteine [extracellular] + Sodium [extracellular] + 6.98694 prot_Q3UFR4 [cytoplasm] + L-Serine [cytoplasm] => L-Cysteine [cytoplasm] + Sodium [cytoplasm] + L-Serine [extracellular]
   Genes: Slc1a5

588. L-cysteine/L-glutamine Na-dependent exchange (Gln-L in)
   L-Cysteine [cytoplasm] + L-Glutamine [extracellular] + Sodium [extracellular] + 2.86207 prot_Q3UFR4 [cytoplasm] => L-Cysteine [extracellular] + L-Glutamine [cytoplasm] + Sodium [cytoplasm]
   Genes: Slc1a5

589. Transport of L-Cysteine into the cell coupled with co-transport with Sodium and counter transport with proton by SNAT5 transporter.
   L-Cysteine [extracellular] + H+ [cytoplasm] + Sodium [extracellular] + 262.875 prot_Q3U1J0 [cytoplasm] => L-Cysteine [cytoplasm] + H+ [extracellular] + Sodium [cytoplasm]
   Genes: Slc38a5

590. L-serine/L-cysteine Na-dependent exchange (Ser-L in)
   L-Cysteine [cytoplasm] + Sodium [extracellular] + 16.0361 prot_Q3US35 [cytoplasm] + L-Serine [extracellular] => L-Cysteine [extracellular] + Sodium [cytoplasm] + L-Serine [cytoplasm]
   Genes: Slc1a4

591. L-cysteine/L-threonine Na-dependent exchange (Cys-L in)
   L-Cysteine [extracellular] + Sodium [extracellular] + 62.3356 prot_Q3US35 [cytoplasm] + L-Threonine [cytoplasm] => L-Cysteine [cytoplasm] + Sodium [cytoplasm] + L-Threonine [extracellular]
   Genes: Slc1a4

592. L-serine/L-cysteine Na-dependent exchange (Ser-L in)
   L-Cysteine [cytoplasm] + Sodium [extracellular] + 6.98694 prot_Q3UFR4 [cytoplasm] + L-Serine [extracellular] => L-Cysteine [extracellular] + Sodium [cytoplasm] + L-Serine [cytoplasm]
   Genes: Slc1a5

593. L-cysteine/L-threonine Na-dependent exchange (Cys-L in)
   L-Cysteine [extracellular] + Sodium [extracellular] + 6.78859 prot_Q3UFR4 [cytoplasm] + L-Threonine [cytoplasm] => L-Cysteine [cytoplasm] + Sodium [cytoplasm] + L-Threonine [extracellular]
   Genes: Slc1a5

594. L-cysteine/L-threonine Na-dependent exchange (Thr-L in)
   L-Cysteine [cytoplasm] + Sodium [extracellular] + 62.3356 prot_Q3US35 [cytoplasm] + L-Threonine [extracellular] => L-Cysteine [extracellular] + Sodium [cytoplasm] + L-Threonine [cytoplasm]
   Genes: Slc1a4

595. L-cysteine reversible transport via sodium symport
   L-Cysteine [extracellular] + Sodium [extracellular] + 7.51823 prot_Q9JMA9 [cytoplasm] => L-Cysteine [cytoplasm] + Sodium [cytoplasm]
   Genes: Slc6a14

596. L-cysteine/L-threonine Na-dependent exchange (Thr-L in)
   L-Cysteine [cytoplasm] + Sodium [extracellular] + 6.78859 prot_Q3UFR4 [cytoplasm] + L-Threonine [extracellular] => L-Cysteine [extracellular] + Sodium [cytoplasm] + L-Threonine [cytoplasm]
   Genes: Slc1a5

597. L-cysteine reversible transport via sodium symport
   L-Cysteine [extracellular] + Sodium [extracellular] + 10.5607 prot_Q8CFE6 [cytoplasm] => L-Cysteine [cytoplasm] + Sodium [cytoplasm]
   Genes: Slc38a2

598. Amino Acid-Polyamine-Organocation (APC) TCDB:2.A.3.8.1
   L-Cysteine [cytoplasm] + 21.7498 prot_Q3UG45 [cytoplasm] + L-Serine [extracellular] => L-Cysteine [extracellular] + L-Serine [cytoplasm]
   Genes: Slc7a5

599. L-cysteine reversible transport via sodium symport
   L-Cysteine [extracellular] + Sodium [extracellular] + 4.07617 prot_Q3TRY2 [cytoplasm] + 1.68438 prot_Q9ESG4 [cytoplasm] => L-Cysteine [cytoplasm] + Sodium [cytoplasm]
   Genes: Slc6a19 and Cltrn

600. Amino Acid-Polyamine-Organocation (APC) TCDB:2.A.3.8.1
   L-Cysteine [cytoplasm] + L-Methionine [extracellular] + 9.14773 prot_Q3UG45 [cytoplasm] => L-Cysteine [extracellular] + L-Methionine [cytoplasm]
   Genes: Slc7a5

601. L-cysteine reversible transport via sodium symport
   L-Cysteine [extracellular] + Sodium [extracellular] + 6.07061 prot_C7ECU2 [cytoplasm] + 4.07617 prot_Q3TRY2 [cytoplasm] => L-Cysteine [cytoplasm] + Sodium [cytoplasm]
   Genes: Slc6a19 and Ace2

602. Amino Acid-Polyamine-Organocation (APC) TCDB:2.A.3.8.1
   L-Cysteine [cytoplasm] + 55.5778 prot_Q3UG45 [cytoplasm] + L-Tryptophan [extracellular] => L-Cysteine [extracellular] + L-Tryptophan [cytoplasm]
   Genes: Slc7a5

603. L-cysteine transport via diffusion (extracellular to cytosol)
   L-Cysteine [extracellular] + 9980 prot_Q5ND23 [cytoplasm] => L-Cysteine [cytoplasm]
   Genes: Slc43a2

604. Amino Acid-Polyamine-Organocation (APC) TCDB:2.A.3.8.1
   L-Cysteine [cytoplasm] + 13.2496 prot_Q3UG45 [cytoplasm] + L-Tyrosine [extracellular] => L-Cysteine [extracellular] + L-Tyrosine [cytoplasm]
   Genes: Slc7a5

605. Amino Acid-Polyamine-Organocation (APC) TCDB:2.A.3.8.1 (reversible)
   L-Cysteine [extracellular] + 21.7498 prot_Q3UG45 [cytoplasm] + L-Serine [cytoplasm] => L-Cysteine [cytoplasm] + L-Serine [extracellular]
   Genes: Slc7a5

606. Amino Acid-Polyamine-Organocation (APC) TCDB:2.A.3.8.1 (reversible)
   L-Cysteine [cytoplasm] + L-Leucine [extracellular] + 8.63402 prot_Q3UG45 [cytoplasm] => L-Cysteine [extracellular] + L-Leucine [cytoplasm]
   Genes: Slc7a5

607. Amino Acid-Polyamine-Organocation (APC) TCDB:2.A.3.8.1 (reversible)
   L-Cysteine [extracellular] + L-Methionine [cytoplasm] + 9.14773 prot_Q3UG45 [cytoplasm] => L-Cysteine [cytoplasm] + L-Methionine [extracellular]
   Genes: Slc7a5

608. Amino Acid-Polyamine-Organocation (APC) TCDB:2.A.3.8.1 (reversible)
   L-Cysteine [cytoplasm] + L-Proline [extracellular] + 1.22443 prot_Q3UG45 [cytoplasm] => L-Cysteine [extracellular] + L-Proline [cytoplasm]
   Genes: Slc7a5

609. Amino Acid-Polyamine-Organocation (APC) TCDB:2.A.3.8.1 (reversible)
   L-Cysteine [extracellular] + 55.5778 prot_Q3UG45 [cytoplasm] + L-Tryptophan [cytoplasm] => L-Cysteine [cytoplasm] + L-Tryptophan [extracellular]
   Genes: Slc7a5

610. Amino Acid-Polyamine-Organocation (APC) TCDB:2.A.3.8.1 (reversible)
   L-Cysteine [cytoplasm] + 112.39 prot_Q3UG45 [cytoplasm] + L-Valine [extracellular] => L-Cysteine [extracellular] + L-Valine [cytoplasm]
   Genes: Slc7a5

611. Amino Acid-Polyamine-Organocation (APC) TCDB:2.A.3.8.1 (reversible)
   L-Cysteine [extracellular] + 13.2496 prot_Q3UG45 [cytoplasm] + L-Tyrosine [cytoplasm] => L-Cysteine [cytoplasm] + L-Tyrosine [extracellular]
   Genes: Slc7a5

612. Amino Acid-Polyamine-Organocation (APC) TCDB:2.A.3.8.1 (reversible)
   L-Cysteine [cytoplasm] + 157.993 prot_Q3UG45 [cytoplasm] + L-Threonine [extracellular] => L-Cysteine [extracellular] + L-Threonine [cytoplasm]
   Genes: Slc7a5

613. Amino Acid-Polyamine-Organocation (APC) TCDB:2.A.3.8.1
   L-Cysteine [extracellular] + L-Leucine [cytoplasm] + 8.63402 prot_Q3UG45 [cytoplasm] => L-Cysteine [cytoplasm] + L-Leucine [extracellular]
   Genes: Slc7a5

614. Amino Acid-Polyamine-Organocation (APC) TCDB:2.A.3.8.1 (reversible)
   L-Cysteine [cytoplasm] + L-Homoserine [extracellular] + 69.7447 prot_Q3UG45 [cytoplasm] => L-Cysteine [extracellular] + L-Homoserine [cytoplasm]
   Genes: Slc7a5

615. Amino Acid-Polyamine-Organocation (APC) TCDB:2.A.3.8.1
   L-Cysteine [extracellular] + L-Proline [cytoplasm] + 1.22443 prot_Q3UG45 [cytoplasm] => L-Cysteine [cytoplasm] + L-Proline [extracellular]
   Genes: Slc7a5

616. Amino Acid-Polyamine-Organocation (APC) TCDB:2.A.3.8.1 (reversible)
   L-Cysteine [cytoplasm] + L-Isoleucine [extracellular] + 79.044 prot_Q3UG45 [cytoplasm] => L-Cysteine [extracellular] + L-Isoleucine [cytoplasm]
   Genes: Slc7a5

617. Amino Acid-Polyamine-Organocation (APC) TCDB:2.A.3.8.1
   L-Cysteine [extracellular] + 112.39 prot_Q3UG45 [cytoplasm] + L-Valine [cytoplasm] => L-Cysteine [cytoplasm] + L-Valine [extracellular]
   Genes: Slc7a5

618. Y+LAT2 Utilized transport
   L-Cysteine [cytoplasm] + Glycine [extracellular] + Sodium [extracellular] + 0.713568 prot_A0A1D5RMA4 [cytoplasm] => L-Cysteine [extracellular] + Glycine [cytoplasm] + Sodium [cytoplasm]
   Genes: Slc7a6

619. Amino Acid-Polyamine-Organocation (APC) TCDB:2.A.3.8.1
   L-Cysteine [extracellular] + 157.993 prot_Q3UG45 [cytoplasm] + L-Threonine [cytoplasm] => L-Cysteine [cytoplasm] + L-Threonine [extracellular]
   Genes: Slc7a5

620. Y+LAT2 Utilized transport
   L-Cysteine [cytoplasm] + L-Methionine [extracellular] + Sodium [extracellular] + 0.390777 prot_A0A1D5RMA4 [cytoplasm] => L-Cysteine [extracellular] + L-Methionine [cytoplasm] + Sodium [cytoplasm]
   Genes: Slc7a6

621. Amino Acid-Polyamine-Organocation (APC) TCDB:2.A.3.8.1
   L-Cysteine [extracellular] + L-Homoserine [cytoplasm] + 69.7447 prot_Q3UG45 [cytoplasm] => L-Cysteine [cytoplasm] + L-Homoserine [extracellular]
   Genes: Slc7a5

622. Y+LAT2 Utilized transport
   L-Cysteine [cytoplasm] + Sodium [extracellular] + 0.555858 prot_A0A1D5RMA4 [cytoplasm] + L-Tryptophan [extracellular] => L-Cysteine [extracellular] + Sodium [cytoplasm] + L-Tryptophan [cytoplasm]
   Genes: Slc7a6

623. Amino Acid-Polyamine-Organocation (APC) TCDB:2.A.3.8.1
   L-Cysteine [extracellular] + L-Isoleucine [cytoplasm] + 79.044 prot_Q3UG45 [cytoplasm] => L-Cysteine [cytoplasm] + L-Isoleucine [extracellular]
   Genes: Slc7a5

624. Y+LAT2 Utilized transport
   L-Cysteine [cytoplasm] + Sodium [extracellular] + L-Phenylalanine [extracellular] + 0.205266 prot_A0A1D5RMA4 [cytoplasm] => L-Cysteine [extracellular] + Sodium [cytoplasm] + L-Phenylalanine [cytoplasm]
   Genes: Slc7a6

625. Y+LAT2 Utilized transport
   L-Cysteine [extracellular] + Glycine [cytoplasm] + Sodium [extracellular] + 0.713568 prot_A0A1D5RMA4 [cytoplasm] => L-Cysteine [cytoplasm] + Glycine [extracellular] + Sodium [cytoplasm]
   Genes: Slc7a6

626. Y+LAT2 Utilized transport
   L-Cysteine [cytoplasm] + Sodium [extracellular] + 0.249061 prot_A0A1D5RMA4 [cytoplasm] + L-Tyrosine [extracellular] => L-Cysteine [extracellular] + Sodium [cytoplasm] + L-Tyrosine [cytoplasm]
   Genes: Slc7a6

627. Y+LAT2 Utilized transport
   L-Cysteine [extracellular] + L-Methionine [cytoplasm] + Sodium [extracellular] + 0.390777 prot_A0A1D5RMA4 [cytoplasm] => L-Cysteine [cytoplasm] + L-Methionine [extracellular] + Sodium [cytoplasm]
   Genes: Slc7a6

628. Y+LAT2 Utilized transport
   L-Cysteine [cytoplasm] + L-Leucine [extracellular] + Sodium [extracellular] + 0.477838 prot_A0A1D5RMA4 [cytoplasm] => L-Cysteine [extracellular] + L-Leucine [cytoplasm] + Sodium [cytoplasm]
   Genes: Slc7a6

629. Y+LAT2 Utilized transport
   L-Cysteine [extracellular] + Sodium [extracellular] + 0.555858 prot_A0A1D5RMA4 [cytoplasm] + L-Tryptophan [cytoplasm] => L-Cysteine [cytoplasm] + Sodium [cytoplasm] + L-Tryptophan [extracellular]
   Genes: Slc7a6

630. Y+LAT2 Utilized transport
   L-Cysteine [cytoplasm] + Sodium [extracellular] + L-Proline [extracellular] + 0.286707 prot_A0A1D5RMA4 [cytoplasm] => L-Cysteine [extracellular] + Sodium [cytoplasm] + L-Proline [cytoplasm]
   Genes: Slc7a6

631. Y+LAT2 Utilized transport
   L-Cysteine [extracellular] + Sodium [extracellular] + L-Phenylalanine [cytoplasm] + 0.205266 prot_A0A1D5RMA4 [cytoplasm] => L-Cysteine [cytoplasm] + Sodium [cytoplasm] + L-Phenylalanine [extracellular]
   Genes: Slc7a6

632. Y+LAT2 Utilized transport
   L-Cysteine [cytoplasm] + Sodium [extracellular] + 0.676414 prot_A0A1D5RMA4 [cytoplasm] + L-Valine [extracellular] => L-Cysteine [extracellular] + Sodium [cytoplasm] + L-Valine [cytoplasm]
   Genes: Slc7a6

633. Y+LAT2 Utilized transport
   L-Cysteine [extracellular] + Sodium [extracellular] + 0.249061 prot_A0A1D5RMA4 [cytoplasm] + L-Tyrosine [cytoplasm] => L-Cysteine [cytoplasm] + Sodium [cytoplasm] + L-Tyrosine [extracellular]
   Genes: Slc7a6

634. Y+LAT2 Utilized transport
   L-Cysteine [cytoplasm] + L-Homoserine [extracellular] + Sodium [extracellular] + 0.669045 prot_A0A1D5RMA4 [cytoplasm] => L-Cysteine [extracellular] + L-Homoserine [cytoplasm] + Sodium [cytoplasm]
   Genes: Slc7a6

635. Y+LAT2 Utilized transport
   L-Cysteine [extracellular] + L-Leucine [cytoplasm] + Sodium [extracellular] + 0.477838 prot_A0A1D5RMA4 [cytoplasm] => L-Cysteine [cytoplasm] + L-Leucine [extracellular] + Sodium [cytoplasm]
   Genes: Slc7a6

636. Y+LAT2 Utilized transport
   L-Cysteine [cytoplasm] + L-Isoleucine [extracellular] + Sodium [extracellular] + 0.713568 prot_A0A1D5RMA4 [cytoplasm] => L-Cysteine [extracellular] + L-Isoleucine [cytoplasm] + Sodium [cytoplasm]
   Genes: Slc7a6

637. Y+LAT2 Utilized transport
   L-Cysteine [extracellular] + Sodium [extracellular] + L-Proline [cytoplasm] + 0.286707 prot_A0A1D5RMA4 [cytoplasm] => L-Cysteine [cytoplasm] + Sodium [cytoplasm] + L-Proline [extracellular]
   Genes: Slc7a6

638. Amino Acid-Polyamine-Organocation (APC) TCDB:2.A.3.8.15
   L-Cysteine [cytoplasm] + L-Lysine [extracellular] + 1.05769 prot_F7AUJ6 [cytoplasm] => L-Cysteine [extracellular] + L-Lysine [cytoplasm]
   Genes: Slc7a9

639. Y+LAT2 Utilized transport
   L-Cysteine [extracellular] + Sodium [extracellular] + 0.676414 prot_A0A1D5RMA4 [cytoplasm] + L-Valine [cytoplasm] => L-Cysteine [cytoplasm] + Sodium [cytoplasm] + L-Valine [extracellular]
   Genes: Slc7a6

640. Amino Acid-Polyamine-Organocation (APC) TCDB:2.A.3.8.15
   L-Cysteine [cytoplasm] + Ornithine [extracellular] + 0.635156 prot_F7AUJ6 [cytoplasm] => L-Cysteine [extracellular] + Ornithine [cytoplasm]
   Genes: Slc7a9

641. Y+LAT2 Utilized transport
   L-Cysteine [extracellular] + L-Homoserine [cytoplasm] + Sodium [extracellular] + 0.669045 prot_A0A1D5RMA4 [cytoplasm] => L-Cysteine [cytoplasm] + L-Homoserine [extracellular] + Sodium [cytoplasm]
   Genes: Slc7a6

642. Amino Acid-Polyamine-Organocation (APC) TCDB:2.A.3.8.15
   L-Cysteine [cytoplasm] + L-Histidine [extracellular] + 17.8484 prot_F7AUJ6 [cytoplasm] => L-Cysteine [extracellular] + L-Histidine [cytoplasm]
   Genes: Slc7a9

643. Y+LAT2 Utilized transport
   L-Cysteine [extracellular] + L-Isoleucine [cytoplasm] + Sodium [extracellular] + 0.713568 prot_A0A1D5RMA4 [cytoplasm] => L-Cysteine [cytoplasm] + L-Isoleucine [extracellular] + Sodium [cytoplasm]
   Genes: Slc7a6

644. Amino Acid-Polyamine-Organocation (APC) TCDB:2.A.3.8.15
   L-Citrulline [extracellular] + L-Cysteine [cytoplasm] + 0.106384 prot_F7AUJ6 [cytoplasm] => L-Citrulline [cytoplasm] + L-Cysteine [extracellular]
   Genes: Slc7a9

645. Amino Acid-Polyamine-Organocation (APC) TCDB:2.A.3.3.2
   L-Citrulline [cytoplasm] + 2.44696 prot_E9QJY0 [cytoplasm] => L-Citrulline [extracellular]
   Genes: Slc7a2

646. Amino Acid-Polyamine-Organocation (APC) TCDB:2.A.3.3.2 (reversible)
   L-Citrulline [extracellular] + 2.44696 prot_E9QJY0 [cytoplasm] => L-Citrulline [cytoplasm]
   Genes: Slc7a2

647. Amino Acid-Polyamine-Organocation (APC) TCDB:2.A.3.8.15
   L-Citrulline [cytoplasm] + Ornithine [extracellular] + 0.106384 prot_F7AUJ6 [cytoplasm] => L-Citrulline [extracellular] + Ornithine [cytoplasm]
   Genes: Slc7a9

648. Amino Acid-Polyamine-Organocation (APC) TCDB:2.A.3.8.15 (reversible)
   L-Citrulline [extracellular] + Ornithine [cytoplasm] + 0.106384 prot_F7AUJ6 [cytoplasm] => L-Citrulline [cytoplasm] + Ornithine [extracellular]
   Genes: Slc7a9

649. Y+LAT2 Utilized transport
   L-Citrulline [cytoplasm] + L-Lysine [extracellular] + 0.242431 prot_A0A1D5RMA4 [cytoplasm] => L-Citrulline [extracellular] + L-Lysine [cytoplasm]
   Genes: Slc7a6

650. Y+LAT2 Utilized transport (reversible)
   L-Citrulline [extracellular] + L-Lysine [cytoplasm] + 0.242431 prot_A0A1D5RMA4 [cytoplasm] => L-Citrulline [cytoplasm] + L-Lysine [extracellular]
   Genes: Slc7a6

651. Y+LAT2 Utilized transport
   L-Citrulline [cytoplasm] + L-Histidine [extracellular] + 0.242431 prot_A0A1D5RMA4 [cytoplasm] => L-Citrulline [extracellular] + L-Histidine [cytoplasm]
   Genes: Slc7a6

652. Y+LAT2 Utilized transport (reversible)
   L-Citrulline [extracellular] + L-Histidine [cytoplasm] + 0.242431 prot_A0A1D5RMA4 [cytoplasm] => L-Citrulline [cytoplasm] + L-Histidine [extracellular]
   Genes: Slc7a6

653. Y+LAT2 Utilized transport
   L-Citrulline [cytoplasm] + Glycine [extracellular] + Sodium [extracellular] + 0.242431 prot_A0A1D5RMA4 [cytoplasm] => L-Citrulline [extracellular] + Glycine [cytoplasm] + Sodium [cytoplasm]
   Genes: Slc7a6

654. Amino Acid-Polyamine-Organocation (APC) TCDB:2.A.3.8.15
   L-Citrulline [extracellular] + Glycine [cytoplasm] + 0.106384 prot_F7AUJ6 [cytoplasm] => L-Citrulline [cytoplasm] + Glycine [extracellular]
   Genes: Slc7a9

655. Y+LAT2 Utilized transport
   L-Alanine [extracellular] + L-Citrulline [cytoplasm] + Sodium [extracellular] + 0.242431 prot_A0A1D5RMA4 [cytoplasm] => L-Alanine [cytoplasm] + L-Citrulline [extracellular] + Sodium [cytoplasm]
   Genes: Slc7a6

656. Amino Acid-Polyamine-Organocation (APC) TCDB:2.A.3.8.15
   L-Citrulline [extracellular] + L-Glutamine [cytoplasm] + 0.0868611 prot_F7AUJ6 [cytoplasm] => L-Citrulline [cytoplasm] + L-Glutamine [extracellular]
   Genes: Slc7a9

657. Y+LAT2 Utilized transport
   L-Citrulline [cytoplasm] + L-Glutamine [extracellular] + Sodium [extracellular] + 0.242431 prot_A0A1D5RMA4 [cytoplasm] => L-Citrulline [extracellular] + L-Glutamine [cytoplasm] + Sodium [cytoplasm]
   Genes: Slc7a6

658. Amino Acid-Polyamine-Organocation (APC) TCDB:2.A.3.8.15
   L-Citrulline [extracellular] + 0.106384 prot_F7AUJ6 [cytoplasm] + L-Serine [cytoplasm] => L-Citrulline [cytoplasm] + L-Serine [extracellular]
   Genes: Slc7a9

659. Y+LAT2 Utilized transport
   L-Citrulline [cytoplasm] + Sodium [extracellular] + 0.242431 prot_A0A1D5RMA4 [cytoplasm] + L-Serine [extracellular] => L-Citrulline [extracellular] + Sodium [cytoplasm] + L-Serine [cytoplasm]
   Genes: Slc7a6

660. Amino Acid-Polyamine-Organocation (APC) TCDB:2.A.3.8.15
   L-Citrulline [extracellular] + L-Methionine [cytoplasm] + 0.106384 prot_F7AUJ6 [cytoplasm] => L-Citrulline [cytoplasm] + L-Methionine [extracellular]
   Genes: Slc7a9

661. Y+LAT2 Utilized transport
   L-Citrulline [cytoplasm] + L-Methionine [extracellular] + Sodium [extracellular] + 0.242431 prot_A0A1D5RMA4 [cytoplasm] => L-Citrulline [extracellular] + L-Methionine [cytoplasm] + Sodium [cytoplasm]
   Genes: Slc7a6

662. Amino Acid-Polyamine-Organocation (APC) TCDB:2.A.3.8.15
   L-Citrulline [extracellular] + 0.106384 prot_F7AUJ6 [cytoplasm] + L-Tryptophan [cytoplasm] => L-Citrulline [cytoplasm] + L-Tryptophan [extracellular]
   Genes: Slc7a9

663. Y+LAT2 Utilized transport
   L-Citrulline [cytoplasm] + Sodium [extracellular] + 0.242431 prot_A0A1D5RMA4 [cytoplasm] + L-Tryptophan [extracellular] => L-Citrulline [extracellular] + Sodium [cytoplasm] + L-Tryptophan [cytoplasm]
   Genes: Slc7a6

664. Amino Acid-Polyamine-Organocation (APC) TCDB:2.A.3.8.15
   L-Citrulline [extracellular] + L-Phenylalanine [cytoplasm] + 0.106384 prot_F7AUJ6 [cytoplasm] => L-Citrulline [cytoplasm] + L-Phenylalanine [extracellular]
   Genes: Slc7a9

665. Y+LAT2 Utilized transport
   L-Citrulline [cytoplasm] + Sodium [extracellular] + L-Phenylalanine [extracellular] + 0.205266 prot_A0A1D5RMA4 [cytoplasm] => L-Citrulline [extracellular] + Sodium [cytoplasm] + L-Phenylalanine [cytoplasm]
   Genes: Slc7a6

666. Amino Acid-Polyamine-Organocation (APC) TCDB:2.A.3.8.15
   L-Citrulline [extracellular] + 0.106384 prot_F7AUJ6 [cytoplasm] + L-Tyrosine [cytoplasm] => L-Citrulline [cytoplasm] + L-Tyrosine [extracellular]
   Genes: Slc7a9

667. Y+LAT2 Utilized transport
   L-Citrulline [cytoplasm] + Sodium [extracellular] + 0.242431 prot_A0A1D5RMA4 [cytoplasm] + L-Tyrosine [extracellular] => L-Citrulline [extracellular] + Sodium [cytoplasm] + L-Tyrosine [cytoplasm]
   Genes: Slc7a6

668. Amino Acid-Polyamine-Organocation (APC) TCDB:2.A.3.8.15
   L-Citrulline [extracellular] + L-Leucine [cytoplasm] + 0.106384 prot_F7AUJ6 [cytoplasm] => L-Citrulline [cytoplasm] + L-Leucine [extracellular]
   Genes: Slc7a9

669. Y+LAT2 Utilized transport
   L-Citrulline [cytoplasm] + L-Cysteine [extracellular] + Sodium [extracellular] + 0.242431 prot_A0A1D5RMA4 [cytoplasm] => L-Citrulline [extracellular] + L-Cysteine [cytoplasm] + Sodium [cytoplasm]
   Genes: Slc7a6

670. Amino Acid-Polyamine-Organocation (APC) TCDB:2.A.3.8.15
   L-Citrulline [extracellular] + L-Proline [cytoplasm] + 0.0457531 prot_F7AUJ6 [cytoplasm] => L-Citrulline [cytoplasm] + L-Proline [extracellular]
   Genes: Slc7a9

671. Y+LAT2 Utilized transport
   L-Citrulline [cytoplasm] + L-Leucine [extracellular] + Sodium [extracellular] + 0.242431 prot_A0A1D5RMA4 [cytoplasm] => L-Citrulline [extracellular] + L-Leucine [cytoplasm] + Sodium [cytoplasm]
   Genes: Slc7a6

672. Amino Acid-Polyamine-Organocation (APC) TCDB:2.A.3.8.15
   L-Citrulline [extracellular] + 0.106384 prot_F7AUJ6 [cytoplasm] + L-Valine [cytoplasm] => L-Citrulline [cytoplasm] + L-Valine [extracellular]
   Genes: Slc7a9

673. Y+LAT2 Utilized transport
   L-Citrulline [cytoplasm] + Sodium [extracellular] + L-Proline [extracellular] + 0.242431 prot_A0A1D5RMA4 [cytoplasm] => L-Citrulline [extracellular] + Sodium [cytoplasm] + L-Proline [cytoplasm]
   Genes: Slc7a6

674. Amino Acid-Polyamine-Organocation (APC) TCDB:2.A.3.8.15
   L-Citrulline [extracellular] + 0.106384 prot_F7AUJ6 [cytoplasm] + L-Threonine [cytoplasm] => L-Citrulline [cytoplasm] + L-Threonine [extracellular]
   Genes: Slc7a9

675. Y+LAT2 Utilized transport
   L-Asparagine [extracellular] + L-Citrulline [cytoplasm] + Sodium [extracellular] + 0.242431 prot_A0A1D5RMA4 [cytoplasm] => L-Asparagine [cytoplasm] + L-Citrulline [extracellular] + Sodium [cytoplasm]
   Genes: Slc7a6

676. Amino Acid-Polyamine-Organocation (APC) TCDB:2.A.3.8.15
   L-Citrulline [extracellular] + L-Homoserine [cytoplasm] + 0.106384 prot_F7AUJ6 [cytoplasm] => L-Citrulline [cytoplasm] + L-Homoserine [extracellular]
   Genes: Slc7a9

677. Y+LAT2 Utilized transport
   L-Citrulline [cytoplasm] + Sodium [extracellular] + 0.242431 prot_A0A1D5RMA4 [cytoplasm] + L-Valine [extracellular] => L-Citrulline [extracellular] + Sodium [cytoplasm] + L-Valine [cytoplasm]
   Genes: Slc7a6

678. Amino Acid-Polyamine-Organocation (APC) TCDB:2.A.3.8.15
   L-Citrulline [extracellular] + L-Isoleucine [cytoplasm] + 0.106384 prot_F7AUJ6 [cytoplasm] => L-Citrulline [cytoplasm] + L-Isoleucine [extracellular]
   Genes: Slc7a9

679. Y+LAT2 Utilized transport
   L-Citrulline [cytoplasm] + Sodium [extracellular] + 0.242431 prot_A0A1D5RMA4 [cytoplasm] + L-Threonine [extracellular] => L-Citrulline [extracellular] + Sodium [cytoplasm] + L-Threonine [cytoplasm]
   Genes: Slc7a6

680. L-threonine/L-glutamine Na-dependent exchange (Gln-L in)
   L-Glutamine [extracellular] + Sodium [extracellular] + 2.86207 prot_Q3UFR4 [cytoplasm] + L-Threonine [cytoplasm] => L-Glutamine [cytoplasm] + Sodium [cytoplasm] + L-Threonine [extracellular]
   Genes: Slc1a5

681. Glutamine transport (Na, H coupled) (reversible)
   L-Glutamine [cytoplasm] + H+ [extracellular] + 2 Sodium [cytoplasm] + 15.6035 prot_Q3U1J0 [cytoplasm] => L-Glutamine [extracellular] + H+ [cytoplasm] + 2 Sodium [extracellular]
   Genes: Slc38a5

682. L-serine/L-glutamine Na-dependent exchange (Gln-L in)
   L-Glutamine [extracellular] + Sodium [extracellular] + 2.86207 prot_Q3UFR4 [cytoplasm] + L-Serine [cytoplasm] => L-Glutamine [cytoplasm] + Sodium [cytoplasm] + L-Serine [extracellular]
   Genes: Slc1a5

683. Glutamine transport (Na, H coupled) (reversible)
   L-Glutamine [cytoplasm] + H+ [extracellular] + 2 Sodium [cytoplasm] + 4.18081 prot_Q9DCP2 [cytoplasm] => L-Glutamine [extracellular] + H+ [cytoplasm] + 2 Sodium [extracellular]
   Genes: Slc38a3

684. L-glutamine transport via diffusion
   L-Glutamine [extracellular] + 4.75103 prot_Q8BSM7 [cytoplasm] => L-Glutamine [cytoplasm]
   Genes: Slc43a1

685. L-glutamine transport via diffusion (reversible)
   L-Glutamine [cytoplasm] + 4.75103 prot_Q8BSM7 [cytoplasm] => L-Glutamine [extracellular]
   Genes: Slc43a1

686. L-glutamine reversible transport via sodium symport
   L-Glutamine [extracellular] + Sodium [extracellular] + 17.4101 prot_Q8K2P7 [cytoplasm] => L-Glutamine [cytoplasm] + Sodium [cytoplasm]
   Genes: Slc38a1

687. D-Serine/Glutamine reversible exchange
   L-Glutamine [cytoplasm] + 0.314525 prot_P10852 [cytoplasm] + 0.310276 prot_P63115 [cytoplasm] + D-Serine [extracellular] => L-Glutamine [extracellular] + D-Serine [cytoplasm]
   Genes: Slc7a10 and Slc3a2

688. L-glutamine reversible transport via sodium symport
   L-Glutamine [extracellular] + Sodium [extracellular] + 4.20822 prot_Q9JMA9 [cytoplasm] => L-Glutamine [cytoplasm] + Sodium [cytoplasm]
   Genes: Slc6a14

689. L-serine/L-glutamine Na-dependent exchange (Ser-L in)
   L-Glutamine [cytoplasm] + Sodium [extracellular] + 2.86207 prot_Q3UFR4 [cytoplasm] + L-Serine [extracellular] => L-Glutamine [extracellular] + Sodium [cytoplasm] + L-Serine [cytoplasm]
   Genes: Slc1a5

690. L-glutamine reversible transport via sodium symport
   L-Glutamine [extracellular] + Sodium [extracellular] + 5.27292 prot_Q8CFE6 [cytoplasm] => L-Glutamine [cytoplasm] + Sodium [cytoplasm]
   Genes: Slc38a2

691. L-Serine/Glutamine reversible exchange
   L-Glutamine [cytoplasm] + 0.314525 prot_P10852 [cytoplasm] + 0.310276 prot_P63115 [cytoplasm] + L-Serine [extracellular] => L-Glutamine [extracellular] + L-Serine [cytoplasm]
   Genes: Slc7a10 and Slc3a2

692. L-glutamine reversible transport via sodium symport
   L-Glutamine [extracellular] + Sodium [extracellular] + 0.00100051 prot_Q9CVZ0 [cytoplasm] => L-Glutamine [cytoplasm] + Sodium [cytoplasm]
   Genes: Slc38a4

693. L-threonine/L-glutamine Na-dependent exchange (Thr-L in)
   L-Glutamine [cytoplasm] + Sodium [extracellular] + 2.86207 prot_Q3UFR4 [cytoplasm] + L-Threonine [extracellular] => L-Glutamine [extracellular] + Sodium [cytoplasm] + L-Threonine [cytoplasm]
   Genes: Slc1a5

694. L-glutamine reversible transport via sodium symport
   L-Glutamine [extracellular] + Sodium [extracellular] + 0.658093 prot_Q3TRY2 [cytoplasm] + 0.271941 prot_Q9ESG4 [cytoplasm] => L-Glutamine [cytoplasm] + Sodium [cytoplasm]
   Genes: Slc6a19 and Cltrn

695. L-threonine/glycine reversible exchange
   L-Glutamine [cytoplasm] + 0.314525 prot_P10852 [cytoplasm] + 0.310276 prot_P63115 [cytoplasm] + L-Threonine [extracellular] => L-Glutamine [extracellular] + L-Threonine [cytoplasm]
   Genes: Slc7a10 and Slc3a2

696. L-glutamine reversible transport via sodium symport
   L-Glutamine [extracellular] + Sodium [extracellular] + 0.980094 prot_C7ECU2 [cytoplasm] + 0.658093 prot_Q3TRY2 [cytoplasm] => L-Glutamine [cytoplasm] + Sodium [cytoplasm]
   Genes: Slc6a19 and Ace2

697. Amino Acid-Polyamine-Organocation (APC) TCDB:2.A.3.8.1
   L-Glutamine [cytoplasm] + Glycine [extracellular] + 1.9724 prot_Q3UG45 [cytoplasm] => L-Glutamine [extracellular] + Glycine [cytoplasm]
   Genes: Slc7a5

698. Glutamine transport (Na, H coupled)
   L-Glutamine [extracellular] + H+ [cytoplasm] + 2 Sodium [extracellular] + 15.6035 prot_Q3U1J0 [cytoplasm] => L-Glutamine [cytoplasm] + H+ [extracellular] + 2 Sodium [cytoplasm]
   Genes: Slc38a5

699. Amino Acid-Polyamine-Organocation (APC) TCDB:2.A.3.8.1 (reversible)
   L-Glutamine [cytoplasm] + L-Methionine [extracellular] + 1.9724 prot_Q3UG45 [cytoplasm] => L-Glutamine [extracellular] + L-Methionine [cytoplasm]
   Genes: Slc7a5

700. Glutamine transport (Na, H coupled)
   L-Glutamine [extracellular] + H+ [cytoplasm] + 2 Sodium [extracellular] + 4.18081 prot_Q9DCP2 [cytoplasm] => L-Glutamine [cytoplasm] + H+ [extracellular] + 2 Sodium [cytoplasm]
   Genes: Slc38a3

701. Amino Acid-Polyamine-Organocation (APC) TCDB:2.A.3.8.1 (reversible)
   L-Glutamine [cytoplasm] + 1.9724 prot_Q3UG45 [cytoplasm] + L-Tryptophan [extracellular] => L-Glutamine [extracellular] + L-Tryptophan [cytoplasm]
   Genes: Slc7a5

702. D-Serine/Glutamine reversible exchange (reversible)
   L-Glutamine [extracellular] + 0.314525 prot_P10852 [cytoplasm] + 0.310276 prot_P63115 [cytoplasm] + D-Serine [cytoplasm] => L-Glutamine [cytoplasm] + D-Serine [extracellular]
   Genes: Slc7a10 and Slc3a2

703. Amino Acid-Polyamine-Organocation (APC) TCDB:2.A.3.8.1 (reversible)
   L-Glutamine [cytoplasm] + L-Phenylalanine [extracellular] + 1.9724 prot_Q3UG45 [cytoplasm] => L-Glutamine [extracellular] + L-Phenylalanine [cytoplasm]
   Genes: Slc7a5

704. L-Serine/Glutamine reversible exchange (reversible)
   L-Glutamine [extracellular] + 0.314525 prot_P10852 [cytoplasm] + 0.310276 prot_P63115 [cytoplasm] + L-Serine [cytoplasm] => L-Glutamine [cytoplasm] + L-Serine [extracellular]
   Genes: Slc7a10 and Slc3a2

705. Amino Acid-Polyamine-Organocation (APC) TCDB:2.A.3.8.1 (reversible)
   L-Glutamine [cytoplasm] + 1.9724 prot_Q3UG45 [cytoplasm] + L-Tyrosine [extracellular] => L-Glutamine [extracellular] + L-Tyrosine [cytoplasm]
   Genes: Slc7a5

706. L-threonine/glycine reversible exchange (reversible)
   L-Glutamine [extracellular] + 0.314525 prot_P10852 [cytoplasm] + 0.310276 prot_P63115 [cytoplasm] + L-Threonine [cytoplasm] => L-Glutamine [cytoplasm] + L-Threonine [extracellular]
   Genes: Slc7a10 and Slc3a2

707. Amino Acid-Polyamine-Organocation (APC) TCDB:2.A.3.8.1 (reversible)
   L-Glutamine [cytoplasm] + L-Leucine [extracellular] + 1.9724 prot_Q3UG45 [cytoplasm] => L-Glutamine [extracellular] + L-Leucine [cytoplasm]
   Genes: Slc7a5

708. Amino Acid-Polyamine-Organocation (APC) TCDB:2.A.3.8.1 (reversible)
   L-Glutamine [extracellular] + Glycine [cytoplasm] + 1.9724 prot_Q3UG45 [cytoplasm] => L-Glutamine [cytoplasm] + Glycine [extracellular]
   Genes: Slc7a5

709. Amino Acid-Polyamine-Organocation (APC) TCDB:2.A.3.8.1 (reversible)
   L-Glutamine [cytoplasm] + L-Proline [extracellular] + 1.22443 prot_Q3UG45 [cytoplasm] => L-Glutamine [extracellular] + L-Proline [cytoplasm]
   Genes: Slc7a5

710. Amino Acid-Polyamine-Organocation (APC) TCDB:2.A.3.8.1
   L-Glutamine [extracellular] + L-Methionine [cytoplasm] + 1.9724 prot_Q3UG45 [cytoplasm] => L-Glutamine [cytoplasm] + L-Methionine [extracellular]
   Genes: Slc7a5

711. Amino Acid-Polyamine-Organocation (APC) TCDB:2.A.3.8.1 (reversible)
   L-Glutamine [cytoplasm] + 1.9724 prot_Q3UG45 [cytoplasm] + L-Valine [extracellular] => L-Glutamine [extracellular] + L-Valine [cytoplasm]
   Genes: Slc7a5

712. Amino Acid-Polyamine-Organocation (APC) TCDB:2.A.3.8.1
   L-Glutamine [extracellular] + 1.9724 prot_Q3UG45 [cytoplasm] + L-Tryptophan [cytoplasm] => L-Glutamine [cytoplasm] + L-Tryptophan [extracellular]
   Genes: Slc7a5

713. Amino Acid-Polyamine-Organocation (APC) TCDB:2.A.3.8.1 (reversible)
   L-Glutamine [cytoplasm] + L-Homoserine [extracellular] + 1.9724 prot_Q3UG45 [cytoplasm] => L-Glutamine [extracellular] + L-Homoserine [cytoplasm]
   Genes: Slc7a5

714. Amino Acid-Polyamine-Organocation (APC) TCDB:2.A.3.8.1
   L-Glutamine [extracellular] + L-Phenylalanine [cytoplasm] + 1.9724 prot_Q3UG45 [cytoplasm] => L-Glutamine [cytoplasm] + L-Phenylalanine [extracellular]
   Genes: Slc7a5

715. Amino Acid-Polyamine-Organocation (APC) TCDB:2.A.3.8.1 (reversible)
   L-Glutamine [cytoplasm] + L-Isoleucine [extracellular] + 1.9724 prot_Q3UG45 [cytoplasm] => L-Glutamine [extracellular] + L-Isoleucine [cytoplasm]
   Genes: Slc7a5

716. Amino Acid-Polyamine-Organocation (APC) TCDB:2.A.3.8.1
   L-Glutamine [extracellular] + 1.9724 prot_Q3UG45 [cytoplasm] + L-Tyrosine [cytoplasm] => L-Glutamine [cytoplasm] + L-Tyrosine [extracellular]
   Genes: Slc7a5

717. Y+LAT2 Utilized transport
   L-Glutamine [cytoplasm] + Glycine [extracellular] + Sodium [extracellular] + 0.274191 prot_A0A1D5RMA4 [cytoplasm] => L-Glutamine [extracellular] + Glycine [cytoplasm] + Sodium [cytoplasm]
   Genes: Slc7a6

718. Amino Acid-Polyamine-Organocation (APC) TCDB:2.A.3.8.1
   L-Glutamine [extracellular] + L-Leucine [cytoplasm] + 1.9724 prot_Q3UG45 [cytoplasm] => L-Glutamine [cytoplasm] + L-Leucine [extracellular]
   Genes: Slc7a5

719. Y+LAT2 Utilized transport
   L-Glutamine [cytoplasm] + L-Methionine [extracellular] + Sodium [extracellular] + 0.274191 prot_A0A1D5RMA4 [cytoplasm] => L-Glutamine [extracellular] + L-Methionine [cytoplasm] + Sodium [cytoplasm]
   Genes: Slc7a6

720. Amino Acid-Polyamine-Organocation (APC) TCDB:2.A.3.8.1
   L-Glutamine [extracellular] + L-Proline [cytoplasm] + 1.22443 prot_Q3UG45 [cytoplasm] => L-Glutamine [cytoplasm] + L-Proline [extracellular]
   Genes: Slc7a5

721. Y+LAT2 Utilized transport
   L-Glutamine [cytoplasm] + Sodium [extracellular] + 0.274191 prot_A0A1D5RMA4 [cytoplasm] + L-Tryptophan [extracellular] => L-Glutamine [extracellular] + Sodium [cytoplasm] + L-Tryptophan [cytoplasm]
   Genes: Slc7a6

722. Amino Acid-Polyamine-Organocation (APC) TCDB:2.A.3.8.1
   L-Glutamine [extracellular] + 1.9724 prot_Q3UG45 [cytoplasm] + L-Valine [cytoplasm] => L-Glutamine [cytoplasm] + L-Valine [extracellular]
   Genes: Slc7a5

723. Y+LAT2 Utilized transport
   L-Glutamine [cytoplasm] + Sodium [extracellular] + L-Phenylalanine [extracellular] + 0.205266 prot_A0A1D5RMA4 [cytoplasm] => L-Glutamine [extracellular] + Sodium [cytoplasm] + L-Phenylalanine [cytoplasm]
   Genes: Slc7a6

724. Amino Acid-Polyamine-Organocation (APC) TCDB:2.A.3.8.1
   L-Glutamine [extracellular] + L-Homoserine [cytoplasm] + 1.9724 prot_Q3UG45 [cytoplasm] => L-Glutamine [cytoplasm] + L-Homoserine [extracellular]
   Genes: Slc7a5

725. Y+LAT2 Utilized transport
   L-Glutamine [cytoplasm] + Sodium [extracellular] + 0.249061 prot_A0A1D5RMA4 [cytoplasm] + L-Tyrosine [extracellular] => L-Glutamine [extracellular] + Sodium [cytoplasm] + L-Tyrosine [cytoplasm]
   Genes: Slc7a6

726. Amino Acid-Polyamine-Organocation (APC) TCDB:2.A.3.8.1
   L-Glutamine [extracellular] + L-Isoleucine [cytoplasm] + 1.9724 prot_Q3UG45 [cytoplasm] => L-Glutamine [cytoplasm] + L-Isoleucine [extracellular]
   Genes: Slc7a5

727. Y+LAT2 Utilized transport
   L-Glutamine [cytoplasm] + L-Leucine [extracellular] + Sodium [extracellular] + 0.274191 prot_A0A1D5RMA4 [cytoplasm] => L-Glutamine [extracellular] + L-Leucine [cytoplasm] + Sodium [cytoplasm]
   Genes: Slc7a6

728. Y+LAT2 Utilized transport
   L-Glutamine [extracellular] + Glycine [cytoplasm] + Sodium [extracellular] + 0.274191 prot_A0A1D5RMA4 [cytoplasm] => L-Glutamine [cytoplasm] + Glycine [extracellular] + Sodium [cytoplasm]
   Genes: Slc7a6

729. Y+LAT2 Utilized transport
   L-Glutamine [cytoplasm] + Sodium [extracellular] + L-Proline [extracellular] + 0.274191 prot_A0A1D5RMA4 [cytoplasm] => L-Glutamine [extracellular] + Sodium [cytoplasm] + L-Proline [cytoplasm]
   Genes: Slc7a6

730. Y+LAT2 Utilized transport
   L-Glutamine [extracellular] + L-Methionine [cytoplasm] + Sodium [extracellular] + 0.274191 prot_A0A1D5RMA4 [cytoplasm] => L-Glutamine [cytoplasm] + L-Methionine [extracellular] + Sodium [cytoplasm]
   Genes: Slc7a6